2702.191 (emmamglass/bacterialvaginosis_interactions): Streptomycin biosynthesis
Organism: Gardnerella vaginalis
6 reactions and 11 genes.
The model file names no subsystems; reactions are grouped by the subsystem or pathway that their identifiers have in BiGG, VMH, KEGG or MetaCyc, so a group may be only a fragment of its pathway.
The model names genes by KEGG entries, such as pmo:Pmob_0855. These are probably homologs, not this organism's own genes.

- D-Glucose + ATP <=> ADP + H+ + D-glucose-6-phosphate in the cytosol. Hexokinase (EC 2.7.1.1, 2.7.1.2), encoded by pmo:Pmob_0855 or art:Arth_0580 or gvg:HMPREF0421_20897 or gvg:HMPREF0421_20174 or cth:Cthe_0390 or tto:Thethe_01622.
- TTP + Glucose-1-phosphate <=> PPi + dTDPglucose in the cytosol. Dttp:Alpha-D-Glucose-1-Phosphate Thymidylyltransferase (EC 2.7.7.24), encoded by gvg:HMPREF0421_20399.
- dTDPglucose => H2O + dTDP-4-oxo-6-deoxy-D-glucose in the cytosol. Dtdp-Glucose 4,6-Dehydratase (EC 4.2.1.46), encoded by gvh:HMPREF9231_1155.
- dTDP-4-oxo-6-deoxy-D-glucose <=> dTDP-4-oxo-L-rhamnose in the cytosol. dTDP-4-dehydro-6-deoxy-D-glucose 3,5-epimerase (EC 5.1.3.13), encoded by mhos:CXR34_13810.
- 6-O-phosphonato-alpha-D-glucopyranose => Inositol 3-phosphate in the cytosol. 1D-myo-inositol-3-phosphate lyase (isomerizing) (EC 5.5.1.4), encoded by gvh:HMPREF9231_1287.
- H2O + Inositol 3-phosphate => Phosphate + L-Inositol in the cytosol. Myo-Inositol-1(Or 4)-Monophosphatase (EC 3.1.3.25), encoded by gvg:HMPREF0421_20796.

Genes: mhos:CXR34_13810, pmo:Pmob_0855, art:Arth_0580, gvg:HMPREF0421_20897, gvg:HMPREF0421_20174, cth:Cthe_0390, tto:Thethe_01622, gvg:HMPREF0421_20399, gvh:HMPREF9231_1155, gvh:HMPREF9231_1287, gvg:HMPREF0421_20796